Glycerophospholipid metabolism in Limosilactobacillus fermentum
Subsystem of Lactobacillus fermentum strain RI-508 (Tjmoutinho/Lactobacillus), a genome-scale metabolic model of Limosilactobacillus fermentum. It holds 9 reactions and 9 genes.
The model file names no subsystems; reactions are grouped by the subsystem or pathway that their identifiers have in BiGG, VMH, KEGG or MetaCyc, so a group may be only a fragment of its pathway.

- H2O + Glycerophosphocholine => H+ + Glycerol-3-phosphate + Choline in the cytosol. sn-Glycero-3-phosphocholine glycerophosphohydrolase (EC 3.1.4.2, 3.1.4.46), encoded by 1613_._128_._peg_._1348 or 1613_._128_._peg_._1912.
- NADP + Glycerol-3-phosphate <=> NADPH + H+ + Glycerone-phosphate in the cytosol. sn-Glycerol-3-phosphate:NADP+ 2-oxidoreductase (EC 1.1.1.94), encoded by 1613_._128_._peg_._143 or 1613_._128_._peg_._143.
- NAD + Glycerol-3-phosphate <=> NADH + H+ + Glycerone-phosphate in the cytosol. sn-Glycerol-3-phosphate:NAD+ 2-oxidoreductase (EC 1.1.1.8, 1.1.1.94), encoded by 1613_._128_._peg_._143 or 1613_._128_._peg_._143.
- Glycerone-phosphate + Acyl-CoA <=> CoA + Acylglycerone phosphate in the cytosol. Acyl-CoA:glycerone-phosphate O-acyltransferase (EC 2.3.1.42), encoded by 1613_._128_._peg_._151 or 1613_._128_._peg_._399 or 1613_._128_._peg_._400.
- H2O + Glycerophosphoethanolamine <=> H+ + Glycerol-3-phosphate + Aminoethanol in the cytosol. sn-Glycero-3-phosphoethanolamine glycerophosphohydrolase (EC 3.1.4.2, 3.1.4.46), encoded by 1613_._128_._peg_._1348 or 1613_._128_._peg_._1912.
- CTP + Glycerol-3-phosphate => PPi + CDPglycerol in the cytosol. CTP:sn-glycerol-3-phosphate cytidylyltransferase (EC 2.7.7.39), no gene assigned.
- Aminoethanol <=> NH3 + Acetaldehyde in the cytosol. ethanolamine ammonia-lyase (acetaldehyde-forming) (EC 4.3.1.7), encoded by 1613_._128_._peg_._1282.
- ATP + Choline <=> ADP + H+ + Phosphocholine in the cytosol. ATP:choline phosphotransferase (EC 2.7.1.32), encoded by 1613_._128_._peg_._1838.
- CTP + Phosphoethanolamine <=> PPi + CDPethanolamine in the cytosol. CTP:ethanolamine-phosphate cytidylyltransferase (EC 2.7.7.14), encoded by 1613_._128_._peg_._896.

Genes: 1613_._128_._peg_._1282, 1613_._128_._peg_._143, 1613_._128_._peg_._1348, 1613_._128_._peg_._1912, 1613_._128_._peg_._896, 1613_._128_._peg_._1838, 1613_._128_._peg_._151, 1613_._128_._peg_._399, 1613_._128_._peg_._400